One subsystem of Path2Models BMID000000140263, a genome-scale metabolic model of Bacillus cereus NC7401: 21 reactions and 44 genes.
The model assigns no subsystems; reactions are grouped by the KEGG pathway of their KEGG reaction, so a group may be only a fragment of its pathway. Arrows are two-way because the pipeline did not curate directions.

reaction | equation | compartment | EC | gene rule | PMID
pyruvate:pyruvate acetaldehydetransferase (decarboxylating) | H(+) + 2 pyruvate ⇌ CO(2) + 2-acetyllactate | intracellular | 2.2.1.6, 4.1.3.18 | BCN_0332 or BCN_0865 or BCN_1375 or BCN_1376 or BCN_1778 or MetaCyc_GJ71_398_MONOMER or MetaCyc_GJ71_972_MONOMER or MetaCyc_GJ71_1484_MONOMER | -
2,3-Dihydroxy-3-methylbutanoate:NADP+ oxidoreductase (isomerizing) | H(+) + 2-acetyllactate + NADPH ⇌ NADP(+) + 2,3-dihydroxy-3-methylbutanoate | intracellular | 1.1.1.86 | BCN_1377 or BCN_1779 or MetaCyc_GJ71_1485_MONOMER or MetaCyc_GJ71_1887_MONOMER | -
2,3-Dihydroxy-3-methylbutanoate hydro-lyase | 2,3-dihydroxy-3-methylbutanoate ⇌ H2O + 3-methyl-2-oxobutanoate | intracellular | 4.2.1.9 | BCN_1780 or MetaCyc_GJ71_1888_MONOMER | -
L-Valine:2-oxoglutarate aminotransferase | 3-methyl-2-oxobutanoate + L-glutamate ⇌ L-valine zwitterion + 2-oxoglutarate | intracellular | 2.6.1.42, 2.6.1.6 | BCN_1374 or BCN_1777 or BCN_4078 or MetaCyc_GJ71_1482_MONOMER or MetaCyc_GJ71_1885_MONOMER | -
5,10-Methylenetetrahydrofolate:3-methyl-2-oxobutanoate hydroxymethyltransferase | (6R)-5,10-methylenetetrahydrofolate + H2O + 3-methyl-2-oxobutanoate ⇌ (6S)-5,6,7,8-tetrahydrofolate + 2-dehydropantoate | intracellular | 2.1.2.11 | BCN_1523 or MetaCyc_GJ71_1631_MONOMER | -
(R)-Pantoate:NADP+ 2-oxidoreductase | H(+) + NADPH + 2-dehydropantoate ⇌ NADP(+) + (R)-pantoate | intracellular | 1.1.1.169 | BCN_1805 or BCN_3752 or MetaCyc_GJ71_1913_MONOMER or MetaCyc_GJ71_3859_MONOMER | -
(R)-Pantoate:beta-alanine ligase (AMP-forming) | H(+) + diphosphate(3-) + AMP + (R)-pantothenate ⇌ beta-alanine zwitterion + ATP + (R)-pantoate | intracellular | 6.3.2.1 | BCN_1524 or MetaCyc_GJ71_1632_MONOMER | -
L-aspartate 1-carboxy-lyase (beta-alanine-forming) | H(+) + L-aspartate(1-) ⇌ CO(2) + beta-alanine zwitterion | intracellular | 4.1.1.11, 4.1.1.15 | BCN_1525 or MetaCyc_GJ71_1633_MONOMER | -
Pantothenate amidohydrolase | H2O + (R)-pantothenate ⇌ beta-alanine zwitterion + (R)-pantoate | intracellular | 3.5.1.22 | BCN_1524 | -
N-[(R)-4'-Phosphopantothenoyl]-L-cysteine carboxy-lyase | H(+) + N-[(R)-4-phosphonatopantothenoyl]-L-cysteinate ⇌ CO(2) + D-pantetheine 4'-phosphate | intracellular | 4.1.1.36 | BCN_3698 or MetaCyc_GJ71_3805_MONOMER | -
ATP:pantothenate 4'-phosphotransferase | H(+) + D-pantetheine 4'-phosphate + ADP ⇌ pantetheine + ATP | intracellular | 2.7.1.33, 2.7.1.34 | BCN_0063 or BCN_2760 | -
ATP:pantetheine-4'-phosphate adenylyltransferase | H(+) + ATP + D-pantetheine 4'-phosphate ⇌ diphosphate(3-) + 3'-dephospho-CoA(2-) | intracellular | 2.7.7.3 | BCN_3824 or MetaCyc_GJ71_3931_MONOMER | -
ATP:dephospho-CoA 3'-phosphotransferase | H(+) + CoA + ADP ⇌ ATP + 3'-dephospho-CoA(2-) | intracellular | 2.7.1.24 | BCN_4484 or MetaCyc_GJ71_4593_MONOMER | -
Dephospho-CoA nucleotidohydrolase | H2O + 3'-dephospho-CoA(2-) ⇌ 2 H(+) + AMP + D-pantetheine 4'-phosphate | intracellular | 3.6.1.9 | BCN_3824 | -
[Acyl-carrier-protein] 4'-pantetheine-phosphohydrolase | H2O + holo-[acyl-carrier protein] ⇌ apo-[acyl-carrier protein] + D-pantetheine 4'-phosphate | intracellular | 3.1.4.14 | - | -
CoA:apo-[acyl-carrier-protein] pantetheinephosphotransferase | CoA + apo-[acyl-carrier protein] ⇌ adenosine 3',5'-bisphosphate + holo-[acyl-carrier protein] | intracellular | 2.7.8.-, 2.7.8.7 | BCN_0242 or BCN_2296 or BCN_P019 or MetaCyc_GJ71_279_MONOMER or MetaCyc_GJ71_2403_MONOMER | -
(R)-4'-Phosphopantothenate:L-cysteine ligase | H(+) + diphosphate(3-) + AMP + N-[(R)-4-phosphonatopantothenoyl]-L-cysteinate ⇌ ATP + (R)-4'-phosphopantothenate + L-cysteine zwitterion | intracellular | 6.3.2.5 | BCN_3698 | -
(R)-4'-Phosphopantothenate:L-cysteine ligase | (R)-4'-phosphopantothenate + L-cysteine zwitterion + CTP(3-) ⇌ H(+) + diphosphate(3-) + CMP + N-[(R)-4-phosphonatopantothenoyl]-L-cysteinate | intracellular | 6.3.2.5 | BCN_3698 or MetaCyc_GJ71_3805_MONOMER | -
ATP:pantothenate 4'-phosphotransferase | H(+) + N-[(R)-4-phosphonatopantothenoyl]-L-cysteinate + ADP ⇌ ATP + N-[(R)-pantothenoyl]-L-cysteinate | intracellular | 2.7.1.33 | BCN_0063 or BCN_2760 | -
ATP:pantothenate 4'-phosphotransferase | H(+) + (R)-4'-phosphopantothenate + ADP ⇌ ATP + (R)-pantothenate | intracellular | 2.7.1.33 | BCN_0063 or BCN_2760 or MetaCyc_GJ71_75_MONOMER | -
5,6-Dihydrouracil:NAD+ oxidoreductase | H(+) + NADH(2-) + uracil ⇌ 5,6-dihydrouracil + NAD(+) | intracellular | 1.3.1.1 | MetaCyc_GJ71_3132_MONOMER | -

Subsystem: Pantothenate and CoA biosynthesis